One subsystem of Path2Models BMID000000142619, a genome-scale metabolic model of Mycobacterium smegmatis JS623: 12 reactions and 11 genes.
The model assigns no subsystems; reactions are grouped by the KEGG pathway of their KEGG reaction, so a group may be only a fragment of its pathway. Arrows are two-way because the pipeline did not curate directions.

1. 4-(2-carboxyphenyl)-4-oxobutanoyl-CoA dehydratase (cyclizing), EC 4.1.3.36
   H2O + 1,4-dihydroxy-2-naphthoyl-CoA(4-) <=> H(+) + 4-(2'-carboxyphenyl)-4-oxobutyryl-CoA  (intracellular)
   Genes: Mycsm_00662 or Mycsm_04691
   KEGG R07263

2. O-Succinylbenzoate:CoA ligase (AMP-forming), EC 6.2.1.26
   diphosphate(3-) + AMP + 4-(2'-carboxyphenyl)-4-oxobutyryl-CoA <=> CoA + 2-succinatobenzoate + ATP  (intracellular)
   Genes: Mycsm_00653
   KEGG R04030

3. (1R,6R)-6-hydroxy-2-succinylcyclohexa-2,4-diene-1-carboxylate hydrolyase (2-succinylbenzoate-forming), EC 4.2.1.113
   2-succinatobenzoate + H2O <=> (1R,6R)-2-(3-carboxylatopropanoyl)-6-hydroxycyclohexa-2,4-diene-1-carboxylate  (intracellular)
   Genes: Mycsm_00673
   KEGG R04031

4. chorismate hydroxymutase, EC 5.4.4.2, 5.4.99.6
   chorismate(2-) <=> isochorismate(2-)  (intracellular)
   Genes: Mycsm_01428
   KEGG R01717

5. 2-succinyl-5-enolpyruvyl-6-hydroxy-3-cyclohexene-1-carboxylate synthase, EC 2.2.1.9
   H(+) + 2-oxoglutarate + isochorismate(2-) <=> CO(2) + 2-succinyl-5-enolpyruvyl-6-hydroxy-3-cyclohexene-1-carboxylate  (intracellular)
   Genes: Mycsm_00680
   KEGG R08165

6. all-trans-polyprenyl diphosphate:1,4-dihydroxy-2-naphthoate polyprenyltransferase, EC 2.5.1.74
   1,4-dihydroxy-2-naphthoate + all-trans-Octaprenyl diphosphate <=> diphosphate(3-) + CO(2) + 2-Demethylmenaquinone  (intracellular)
   Genes: Mycsm_00634
   KEGG R05617

7. S-adenosyl-L-methione:demethylmenaquinone methyltransferase, EC 2.1.1.163
   H(+) + S-adenosyl-L-homocysteine + Menaquinone <=> S-adenosyl-L-methionine + 2-Demethylmenaquinone  (intracellular)
   Genes: Mycsm_00685
   KEGG R04993

8. R06859, EC 2.1.1.163
   H(+) + Phylloquinone + S-adenosyl-L-homocysteine <=> S-adenosyl-L-methionine + demethylphylloquinone  (intracellular)
   Genes: Mycsm_00685
   KEGG R06859

9. R06858, EC 2.5.1.-
   1,4-dihydroxy-2-naphthoate + Phytyl diphosphate <=> diphosphate(3-) + CO(2) + demethylphylloquinone  (intracellular)
   Genes: Mycsm_00634
   KEGG R06858

10. R08774, EC 2.1.1.201
   S-adenosyl-L-homocysteine + 2-Polyprenyl-3-methyl-6-methoxy-1,4-benzoquinone <=> S-adenosyl-L-methionine + 2-Polyprenyl-6-methoxy-1,4-benzoquinone  (intracellular)
   Genes: Mycsm_00685
   KEGG R08774

11. methyltransferase, EC 2.1.1.163, 2.1.1.201
   H(+) + S-adenosyl-L-homocysteine + 2-Octaprenyl-3-methyl-6-methoxy-1,4-benzoquinone <=> S-adenosyl-L-methionine + 6-methoxy-2-octaprenyl-1,4-benzoquinone  (intracellular)
   Genes: Mycsm_00685
   KEGG R04990

12. L-tyrosine:2-oxoglutarate aminotransferase, EC 2.6.1.1, 2.6.1.5, 2.6.1.57, 2.6.1.9
   2-oxoglutarate + L-tyrosine zwitterion <=> 3-(4-hydroxyphenyl)pyruvate + L-glutamate  (intracellular)
   Genes: Mycsm_01057 or Mycsm_02969 or Mycsm_06157
   KEGG R00734

Subsystem: Ubiquinone and other terpenoid-quinone biosynthesis